Vitamin B6 metabolism in Acinetobacter baumannii OIFC110
Subsystem of AGORA2 Acinetobacter baumannii OIFC110, a genome-scale metabolic model of Acinetobacter baumannii OIFC110, version 2.01. It holds 10 reactions and 9 genes.

1. Erythrose 4-phosphate dehydrogenase, EC 1.2.1.72
   D-Erythrose 4-phosphate + H2O + NAD+ <-> 4-Phospho-D-erythronate + 2 H+ + NADH  (cytosol)
   Genes: 903910.3.527.peg

2. Erythronate 4-phosphate (4per) dehydrogenase, EC 1.1.1.290
   4-Phospho-D-erythronate + NAD+ <-> H+ + NADH + 2-Oxo-3-hydroxy-4-phosphobutanoate  (cytosol)
   Genes: 903910.3.2100_4.peg or 903910.3.2726_3.peg

3. O-Phospho-4-hydroxy-L-threonine:2-oxoglutarate aminotransferase, EC 2.6.1.52
   L-glutamate + 2-Oxo-3-hydroxy-4-phosphobutanoate <-> 2-Oxoglutarate + O-Phospho-4-hydroxy-L-threonine  (cytosol)
   Genes: 903910.3.2749.peg

4. 4-Hydroxy-L-threonine synthase, EC 4.2.3.1
   H2O + O-Phospho-4-hydroxy-L-threonine -> 4-Hydroxy-L-threonine + phosphate  (cytosol)
   Genes: ACIN5110_RS11125

5. NAD-dependent threonine 4-phosphate dehydrogenase, EC 1.1.1.262
   NAD+ + O-Phospho-4-hydroxy-L-threonine <-> 2-Amino-3-oxo-4-phosphonooxybutyrate + H+ + NADH  (cytosol)
   Genes: 903910.3.2681_6.peg

6. pyridoxine 5-phosphate synthase, EC 2.6.99.2
   3-Amino-2-oxopropyl phosphate + 1-deoxy-D-xylulose 5-phosphate -> 2 H2O + H+ + Pyridoxine 5-phosphate + phosphate  (cytosol)
   Genes: 903910.3.2819.peg

7. Pyridoxine 5-Phosphate Oxidase, EC 1.4.3.5
   O2 + Pyridoxine 5-phosphate -> Hydrogen peroxide + Pyridoxal 5-phosphate  (cytosol)
   Genes: 903910.3.1892.peg

8. pyridoxine 5-phosphate oxidase (anaerboic, EC 1.4.3.5
   NAD+ + Pyridoxine 5-phosphate -> H+ + NADH + Pyridoxal 5-phosphate  (cytosol)

9. Pyridoxine biosynthesis glutamine amidotransferase, EC 2.4.2.-
   Glyceraldehyde 3-phosphate + L-glutamine + D-ribulose 5-phosphate(2-) -> L-glutamate + 3 H2O + H+ + phosphate + Pyridoxal 5-phosphate  (cytosol)

10. Pyridoxamine 5-Phosphate Oxidase, EC 1.4.3.5
   H2O + O2 + Pyridoxamine 5-phosphate -> Hydrogen peroxide + Ammonium + Pyridoxal 5-phosphate  (cytosol)
   Genes: ACIN5110_RS13850

Genes: ACIN5110_RS11125, 903910.3.527.peg, 903910.3.2749.peg, 903910.3.1892.peg, 903910.3.2819.peg, 903910.3.2100_4.peg, 903910.3.2726_3.peg, 903910.3.2681_6.peg, ACIN5110_RS13850